A KEGG organism pathway
Organism: Dehalococcoides mccartyi CG1 (Prokaryotes > Bacteria > Chloroflexota > Dehalococcoides)
Projected from a reference pathway through KEGG orthologs, so not all of it need apply to this organism.

Reaction sequence 1
1. Pyruvate => (S)-2-Acetolactate. (S)-2-Acetolactate + CO2 <=> 2 Pyruvate (R00226, EC 2.2.1.6). Catalysed by acetolactate synthase I/II/III large subunit: X792_03880; acetolactate synthase I/III small subunit: X792_03875.
2. (S)-2-Acetolactate <=> 3-Hydroxy-3-methyl-2-oxobutanoic acid (R05071, EC 1.1.1.86). Catalysed by ketol-acid reductoisomerase: X792_03870.
3. 3-Hydroxy-3-methyl-2-oxobutanoic acid => (R)-2,3-Dihydroxy-3-methylbutanoate. (R)-2,3-Dihydroxy-3-methylbutanoate + NADP+ <=> 3-Hydroxy-3-methyl-2-oxobutanoic acid + NADPH + H+ (R04440, EC 1.1.1.86). Catalysed by ketol-acid reductoisomerase: X792_03870.
  Alternative to steps 2-3: (S)-2-Acetolactate => (R)-2,3-Dihydroxy-3-methylbutanoate. (R)-2,3-Dihydroxy-3-methylbutanoate + NADP+ <=> (S)-2-Acetolactate + NADPH + H+ (R04439, EC 1.1.1.86). Catalysed by ketol-acid reductoisomerase: X792_03870.
4. (R)-2,3-Dihydroxy-3-methylbutanoate => 3-Methyl-2-oxobutanoic acid. (R)-2,3-Dihydroxy-3-methylbutanoate <=> 3-Methyl-2-oxobutanoic acid + H2O (R04441, EC 4.2.1.9). Catalysed by dihydroxy-acid dehydratase: X792_03885.
5. 3-Methyl-2-oxobutanoic acid <=> L-Valine. L-Valine + 2-Oxoglutarate <=> 3-Methyl-2-oxobutanoic acid + L-Glutamate (R01214, EC 2.6.1.42). Catalysed by branched-chain amino acid aminotransferase: X792_00045.
6. New starting compound: 2-Oxobutanoate => (S)-2-Aceto-2-hydroxybutanoate. Pyruvate + 2-Oxobutanoate <=> (S)-2-Aceto-2-hydroxybutanoate + CO2 (R08648, EC 2.2.1.6). Catalysed by acetolactate synthase I/II/III large subunit: X792_03880; acetolactate synthase I/III small subunit: X792_03875.
7. (S)-2-Aceto-2-hydroxybutanoate <=> (R)-3-Hydroxy-3-methyl-2-oxopentanoate (R05069, EC 1.1.1.86). Catalysed by ketol-acid reductoisomerase: X792_03870.
8. (R)-3-Hydroxy-3-methyl-2-oxopentanoate => (R)-2,3-Dihydroxy-3-methylpentanoate. (R)-2,3-Dihydroxy-3-methylpentanoate + NADP+ <=> (R)-3-Hydroxy-3-methyl-2-oxopentanoate + NADPH + H+ (R05068, EC 1.1.1.86). Catalysed by ketol-acid reductoisomerase: X792_03870.
9. (R)-2,3-Dihydroxy-3-methylpentanoate => (S)-3-Methyl-2-oxopentanoic acid. (R)-2,3-Dihydroxy-3-methylpentanoate <=> (S)-3-Methyl-2-oxopentanoic acid + H2O (R05070, EC 4.2.1.9). Catalysed by dihydroxy-acid dehydratase: X792_03885.
10. (S)-3-Methyl-2-oxopentanoic acid <=> L-Isoleucine. L-Isoleucine + 2-Oxoglutarate <=> (S)-3-Methyl-2-oxopentanoic acid + L-Glutamate (R02199, EC 2.6.1.42). Catalysed by branched-chain amino acid aminotransferase: X792_00045.

Reaction sequence 2
1. L-Glutamate => N-Acetyl-L-glutamate. Acetyl-CoA + L-Glutamate <=> CoA + N-Acetyl-L-glutamate (R00259, EC 2.3.1.1). Catalysed by amino-acid N-acetyltransferase: X792_02205; glutamate N-acetyltransferase / amino-acid N-acetyltransferase: X792_05840.
2. N-Acetyl-L-glutamate => N-Acetyl-L-glutamate 5-phosphate. ATP + N-Acetyl-L-glutamate <=> ADP + N-Acetyl-L-glutamate 5-phosphate (R02649, EC 2.7.2.8). Catalysed by acetylglutamate kinase: X792_05845.
3. N-Acetyl-L-glutamate 5-phosphate => N-Acetyl-L-glutamate 5-semialdehyde. N-Acetyl-L-glutamate 5-semialdehyde + Orthophosphate + NADP+ <=> N-Acetyl-L-glutamate 5-phosphate + NADPH + H+ (R03443, EC 1.2.1.38). Catalysed by N-acetyl-gamma-glutamyl-phosphate reductase: argC (X792_08140).
4. N-Acetyl-L-glutamate 5-semialdehyde => N-Acetylornithine. N-Acetylornithine + 2-Oxoglutarate <=> N-Acetyl-L-glutamate 5-semialdehyde + L-Glutamate (R02283, EC 2.6.1.11). Catalysed by acetylornithine/N-succinyldiaminopimelate aminotransferase: X792_05850.
5. N-Acetylornithine => L-Ornithine. N-Acetylornithine + L-Glutamate <=> L-Ornithine + N-Acetyl-L-glutamate (R02282, EC 2.3.1.35). Catalysed by glutamate N-acetyltransferase / amino-acid N-acetyltransferase: X792_05840.

Reaction sequence 3
1. 3-Methyl-2-oxobutanoic acid + Acetyl-CoA => alpha-Isopropylmalate. alpha-Isopropylmalate + CoA <=> Acetyl-CoA + 3-Methyl-2-oxobutanoic acid + H2O (R01213, EC 2.3.3.13). Catalysed by 2-isopropylmalate synthase: X792_03840, X792_03865.
2. alpha-Isopropylmalate => (2R,3S)-3-Isopropylmalate. alpha-Isopropylmalate <=> 2-Isopropylmaleate + H2O (R03968, EC 4.2.1.33). Catalysed by 3-isopropylmalate/(R)-2-methylmalate dehydratase large subunit: X792_02160, X792_03855; 3-isopropylmalate/(R)-2-methylmalate dehydratase small subunit: X792_02165, leuD (X792_03850). Then: (2R,3S)-3-Isopropylmalate <=> 2-Isopropylmaleate + H2O (R04001, EC 4.2.1.33). Catalysed by 3-isopropylmalate/(R)-2-methylmalate dehydratase large subunit: X792_02160, X792_03855; 3-isopropylmalate/(R)-2-methylmalate dehydratase small subunit: X792_02165, leuD.
3. (2R,3S)-3-Isopropylmalate => 4-Methyl-2-oxopentanoate. (2R,3S)-3-Isopropylmalate + NAD+ <=> (2S)-2-Isopropyl-3-oxosuccinate + NADH + H+ (R04426, EC 1.1.1.85). Catalysed by 3-isopropylmalate dehydrogenase: X792_03845. Then: 4-Methyl-2-oxopentanoate + CO2 <=> (2S)-2-Isopropyl-3-oxosuccinate (R01652). Non-enzymatic.

Reaction sequence 4 (genes listed for only part of it)
1. Pyruvate => (R)-2-Methylmalate. Reaction R07399. No gene is listed for this step.
2. (R)-2-Methylmalate => 2-Methylmaleate. (R)-2-Methylmalate <=> 2-Methylmaleate + H2O (R03896, EC 4.2.1.35). Catalysed by 3-isopropylmalate/(R)-2-methylmalate dehydratase large subunit: X792_02160, X792_03855; 3-isopropylmalate/(R)-2-methylmalate dehydratase small subunit: X792_02165, leuD.
3. 2-Methylmaleate => D-erythro-3-Methylmalate. 2-Methylmaleate + H2O <=> D-erythro-3-Methylmalate (R03898, EC 4.2.1.35). Catalysed by 3-isopropylmalate/(R)-2-methylmalate dehydratase large subunit: X792_02160, X792_03855; 3-isopropylmalate/(R)-2-methylmalate dehydratase small subunit: X792_02165, leuD.
4. D-erythro-3-Methylmalate => 2-Oxobutanoate. 2-Oxobutanoate + CO2 + NADH + H+ <=> D-erythro-3-Methylmalate + NAD+ (R00994, EC 1.1.1.85). Catalysed by 3-isopropylmalate dehydrogenase: X792_03845.

Reaction sequence 5 (genes listed for only part of it)
1. Oxaloacetate + Acetyl-CoA => Citrate. Citrate + CoA <=> Acetyl-CoA + H2O + Oxaloacetate (R00351, EC 2.3.3.3). Catalysed by citrate (Re)-synthase: X792_08080.
2. Citrate => Isocitrate. Reaction R01325 then R01900 or R01324. No gene is listed for this step.
3. Isocitrate => 2-Oxoglutarate. Isocitrate + NAD+ <=> 2-Oxoglutarate + CO2 + NADH + H+ (R00709, EC 1.1.1.41). Catalysed by isocitrate dehydrogenase (NAD+): X792_02170.

Further reactions
  L-Aspartate => 4-Phospho-L-aspartate. ATP + L-Aspartate <=> ADP + 4-Phospho-L-aspartate (R00480, EC 2.7.2.4). Catalysed by aspartate kinase: X792_08175.
  4-Phospho-L-aspartate => L-Aspartate 4-semialdehyde. L-Aspartate 4-semialdehyde + Orthophosphate + NADP+ <=> 4-Phospho-L-aspartate + NADPH + H+ (R02291, EC 1.2.1.11). Catalysed by aspartate-semialdehyde dehydrogenase: X792_04430.
  Pyruvate => Acetyl-CoA. 2 Reduced ferredoxin + Acetyl-CoA + CO2 + 2 H+ <=> 2 Oxidized ferredoxin + Pyruvate + CoA (R01196, EC 1.2.7.1). Catalysed by pyruvate ferredoxin oxidoreductase alpha subunit: porA (X792_03355); pyruvate ferredoxin oxidoreductase beta subunit: X792_03360; pyruvate ferredoxin oxidoreductase delta subunit: X792_03350; pyruvate ferredoxin oxidoreductase gamma subunit: X792_03345.
  2-Oxobutanoate => Propanoyl-CoA. 2 Oxidized ferredoxin + 2-Oxobutanoate + CoA <=> 2 Reduced ferredoxin + Propanoyl-CoA + CO2 + 2 H+ (R01199, EC 1.2.7.1). Catalysed by pyruvate ferredoxin oxidoreductase alpha subunit: porA; pyruvate ferredoxin oxidoreductase beta subunit: X792_03360; pyruvate ferredoxin oxidoreductase delta subunit: X792_03350; pyruvate ferredoxin oxidoreductase gamma subunit: X792_03345.
  2-Oxobutanoate <=> (S)-2-Aminobutanoate. (S)-2-Aminobutanoate + 2-Oxoglutarate <=> 2-Oxobutanoate + L-Glutamate (R10991, EC 2.6.1.42). Catalysed by branched-chain amino acid aminotransferase: X792_00045.
  alpha-Isopropylmalate => (2R,3S)-3-Isopropylmalate. (2R,3S)-3-Isopropylmalate <=> alpha-Isopropylmalate (R10170, EC 4.2.1.33). Catalysed by 3-isopropylmalate/(R)-2-methylmalate dehydratase large subunit: X792_02160, X792_03855; 3-isopropylmalate/(R)-2-methylmalate dehydratase small subunit: X792_02165, leuD.
  (2R,3S)-3-Isopropylmalate => 4-Methyl-2-oxopentanoate. (2R,3S)-3-Isopropylmalate + NAD+ <=> 4-Methyl-2-oxopentanoate + CO2 + NADH + H+ (R10052, EC 1.1.1.85). Catalysed by 3-isopropylmalate dehydrogenase: X792_03845.
  4-Methyl-2-oxopentanoate <=> L-Leucine. L-Leucine + 2-Oxoglutarate <=> 4-Methyl-2-oxopentanoate + L-Glutamate (R01090, EC 2.6.1.42). Catalysed by branched-chain amino acid aminotransferase: X792_00045.
  2-(2'-Methylthio)ethylmalic acid <=> 3-(2'-Methylthio)ethylmalic acid (R08620, EC 4.2.1.170). Catalysed by 3-isopropylmalate/(R)-2-methylmalate dehydratase large subunit: X792_02160, X792_03855.
  Links 2-Oxo-5-methylthiopentanoic acid and Homomethionine. 2-Oxo-5-methylthiopentanoic acid + L-Amino acid <=> Homomethionine + 2-Oxo acid (R08622, EC 2.6.1.-). Catalysed by branched-chain amino acid aminotransferase: X792_00045.
  2-(3'-Methylthio)propylmalic acid <=> 3-(3'-Methylthio)propylmalic acid (R08624, EC 4.2.1.170). Catalysed by 3-isopropylmalate/(R)-2-methylmalate dehydratase large subunit: X792_02160, X792_03855.
  Links 2-Oxo-6-methylthiohexanoic acid and Dihomomethionine. 2-Oxo-6-methylthiohexanoic acid + L-Amino acid <=> Dihomomethionine + 2-Oxo acid (R08626, EC 2.6.1.-). Catalysed by branched-chain amino acid aminotransferase: X792_00045.
  2-(4'-Methylthio)butylmalic acid <=> 3-(4'-Methylthio)butylmalic acid (R08628, EC 4.2.1.170). Catalysed by 3-isopropylmalate/(R)-2-methylmalate dehydratase large subunit: X792_02160, X792_03855.
  2-(5'-Methylthio)pentylmalic acid <=> 3-(5'-Methylthio)pentylmalic acid (R08634, EC 4.2.1.170). Catalysed by 3-isopropylmalate/(R)-2-methylmalate dehydratase large subunit: X792_02160, X792_03855.
  2-(6'-Methylthio)hexylmalic acid <=> 3-(6'-Methylthio)hexylmalic acid (R08641, EC 4.2.1.170). Catalysed by 3-isopropylmalate/(R)-2-methylmalate dehydratase large subunit: X792_02160, X792_03855.
  2-(7'-Methylthio)heptylmalic acid <=> 3-(7'-Methylthio)heptylmalic acid (R08645, EC 4.2.1.170). Catalysed by 3-isopropylmalate/(R)-2-methylmalate dehydratase large subunit: X792_02160, X792_03855.

Name of this pathway: 2-Oxocarboxylic acid metabolism - Dehalococcoides mccartyi CG1
KEGG pathway dmx01210
Class: Pathway map

2-Oxocarboxylic acids, also called 2-oxo acids and alpha-keto acids, are the most elementary set of metabolites that includes pyruvate (2-oxopropanoate), 2-oxobutanoate, oxaloacetate (2-oxosuccinate) and 2-oxoglutarate. This diagram illustrates the architecture of chain extension and modification reaction modules for 2-oxocarboxylic acids. The chain extension module RM001 is a tricarboxylic pathway where acetyl-CoA derived carbon is used to extend the chain length by one. The chain modification modules RM002 (including RM032) and RM033, together with a reductive amination step (RC00006 or RC00036), generate basic and branched-chain amino acids, respectively. The modification module RM030 is used in the biosynthesis of glucosinolates, a class of plant secondary metabolites, for conversion to oxime followed by addition of thio-glucose moiety. Furthermore, the chain extension from 2-oxoadipate to 2-oxosuberate is followed by coenzyme B biosynthesis in methonogenic archaea.

Modules complete in this genome
  Valine/isoleucine biosynthesis, pyruvate => valine / 2-oxobutanoate => isoleucine (M00019)
  Ornithine biosynthesis, glutamate => ornithine (M00028)
  Leucine biosynthesis, 2-oxoisovalerate => 2-oxoisocaproate (M00432)
  Pyruvate oxidation, pyruvate => acetyl-CoA (M00307)

Related pathways
  Citrate cycle (TCA cycle); Arginine biosynthesis; Alanine, aspartate and glutamate metabolism; Glycine, serine and threonine metabolism; Cysteine and methionine metabolism; Valine, leucine and isoleucine biosynthesis; Lysine biosynthesis; Pyruvate metabolism; Propanoate metabolism; Methane metabolism
